Methane metabolism in Wolbachia endosymbiont of Drosophila simulans wNo
Subsystem of Path2Models BMID000000142654, a genome-scale metabolic model of Wolbachia endosymbiont of Drosophila simulans wNo. It holds 9 reactions and 10 genes.
The model assigns no subsystems; reactions are grouped by the KEGG pathway of their KEGG reaction, so a group may be only a fragment of its pathway. Arrows are two-way because the pipeline did not curate directions.

- H2O + phosphoenolpyruvate ⇌ 2-phospho-D-glycerate in the intracellular. 2-phospho-D-glycerate hydro-lyase (phosphoenolpyruvate-forming) (EC 4.2.1.11), encoded by wNo_09560.
- 3-phospho-D-glycerate ⇌ 2-phospho-D-glycerate in the intracellular. 2-Phospho-D-glycerate 2,3-phosphomutase (EC 5.4.2.1, 5.4.2.4), encoded by wNo_02400.
- H2O + D-fructofuranose 1,6-bisphosphate(4-) ⇌ beta-D-fructofuranose 6-phosphate(2-) + phosphate in the intracellular. D-Fructose-1,6-bisphosphate 1-phosphohydrolase (EC 3.1.3.11), encoded by wNo_00500.
- H(+) + D-fructofuranose 1,6-bisphosphate(4-) + ADP ⇌ ATP + beta-D-fructofuranose 6-phosphate(2-) in the intracellular. ATP:D-fructose-6-phosphate 1-phosphotransferase (EC 2.7.1.11), encoded by wNo_00500.
- H(+) + NADH(2-) + oxaloacetate ⇌ NAD(+) + (S)-malate in the intracellular. (S)-malate:NAD+ oxidoreductase (EC 1.1.1.299, 1.1.1.37, 1.1.1.38), encoded by wNo_07420.
- H(+) + CO(2) + reduced ferredoxin + acetyl-CoA(4-) ⇌ CoA + oxidized ferredoxin + pyruvate in the intracellular. pyruvate:ferredoxin 2-oxidoreductase (CoA-acetylating) (EC 1.2.7.-, 1.2.7.1), encoded by wNo_00330 or wNo_00360 or wNo_04520 or wNo_05260 or wNo_10880.
- (6R)-5,10-methylenetetrahydrofolate + H2O + glycine ⇌ L-serine + (6S)-5,6,7,8-tetrahydrofolate in the intracellular. 5,10-Methylenetetrahydrofolate:glycine hydroxymethyltransferase (EC 2.1.2.1), encoded by wNo_04940.
- H2O + glycine + 5,10-methylenetetrahydromethanopterin(3-) ⇌ L-serine + 5,6,7,8-tetrahydromethanopterin(3-) in the intracellular. 5,10-methylenetetrahydromethanopterin:glycine hydroxymethyltransferase (EC 2.1.2.-, 2.1.2.1), encoded by wNo_04940.
- L-serine + glyoxylate ⇌ glycine + 3-hydroxypyruvate in the intracellular. L-Serine:glyoxylate aminotransferase (EC 2.6.1.45), encoded by wNo_04940.